Pyruvate metabolism - Helicobacter pylori oki898
KEGG pathway hpyj00620
Organism: Helicobacter pylori oki898 (Prokaryotes > Bacteria > Campylobacterota > Helicobacter)
Derived from the reference map by orthology, which does not show that the pathway is active here.
Only part of this genome's gene assignments is listed here.
Class: Metabolism > Carbohydrate metabolism

[Phosphate acetyltransferase-acetate kinase pathway, acetyl-CoA => acetate (module M00579, complete in this genome)]
1. Acetyl-CoA <=> Acetyl phosphate. Acetyl-CoA + Orthophosphate <=> CoA + Acetyl phosphate (R00230, EC 2.3.1.8). Catalysed by phosphate acetyltransferase: HPOKI898_04740.
2. Acetyl phosphate <=> Acetate. ATP + Acetate <=> ADP + Acetyl phosphate (R00315, EC 2.7.2.1). Catalysed by acetate kinase: HPOKI898_04735.

[Further reactions]
- Pyruvate <=> Acetyl-CoA. 2 Reduced ferredoxin + Acetyl-CoA + CO2 + 2 H+ <=> 2 Oxidized ferredoxin + Pyruvate + CoA (R01196, EC 1.2.7.1, 1.2.7.11). Catalysed by pyruvate ferredoxin oxidoreductase delta subunit: porD (HPOKI898_05840); 2-oxoglutarate/2-oxoacid ferredoxin oxidoreductase subunit alpha: HPOKI898_04065; 2-oxoglutarate/2-oxoacid ferredoxin oxidoreductase subunit beta: HPOKI898_04060.
- Pyruvate <=> Acetyl-CoA. Pyruvate + CoA + Oxidized flavodoxin <=> Acetyl-CoA + CO2 + Reduced flavodoxin (R10866, EC 1.2.8.1). Catalysed by pyruvate synthase (flavodoxin) subunit A: porA (HPOKI898_05845); pyruvate synthase (flavodoxin) subunit B: HPOKI898_05850; pyruvate synthase (flavodoxin) subunit C: porC (HPOKI898_05835); pyruvate synthase (flavodoxin) subunit D: porD.
- Pyruvate <=> Phosphoenolpyruvate. ATP + Pyruvate + H2O <=> AMP + Phosphoenolpyruvate + Orthophosphate (R00199, EC 2.7.9.2). Catalysed by pyruvate, water dikinase: HPOKI898_00905.
- Acetate <=> Acetyl adenylate. ATP + Acetate <=> Diphosphate + Acetyl adenylate (R00316, EC 6.2.1.1). Catalysed by acetyl-CoA synthetase: HPOKI898_02320.
- Acetyl adenylate <=> Acetyl-CoA. Acetyl adenylate + CoA <=> AMP + Acetyl-CoA (R00236, EC 6.2.1.1). Catalysed by acetyl-CoA synthetase: HPOKI898_02320.
- Acetyl-CoA => Acetoacetyl-CoA. 2 Acetyl-CoA <=> CoA + Acetoacetyl-CoA (R00238, EC 2.3.1.9). Catalysed by acetyl-CoA C-acetyltransferase: HPOKI898_03585.
- Acetyl-CoA => Malonyl-CoA. ATP + Acetyl-CoA + HCO3- <=> ADP + Orthophosphate + Malonyl-CoA (R00742, EC 6.4.1.2). Catalysed by acetyl-CoA carboxylase carboxyl transferase subunit alpha: HPOKI898_04235; acetyl-CoA carboxylase carboxyl transferase subunit beta: HPOKI898_04990; acetyl-CoA carboxylase biotin carboxyl carrier protein: HPOKI898_05690.
- (S)-Malate <=> Fumarate. (S)-Malate <=> Fumarate + H2O (R01082, EC 4.2.1.2). Catalysed by fumarate hydratase, class II: fumC (HPOKI898_07015).
- Fumarate => Succinate. Quinone + Succinate <=> Hydroquinone + Fumarate (R02164, EC 1.3.5.1). Catalysed by succinate dehydrogenase flavoprotein subunit: HPOKI898_01260; succinate dehydrogenase iron-sulfur subunit: frdB (HPOKI898_01255); succinate dehydrogenase subunit C: HPOKI898_01265.
- (S)-Malate <=> Oxaloacetate. (S)-Malate + FAD <=> Oxaloacetate + FADH2 (R01257, EC 1.1.5.4). Catalysed by malate dehydrogenase (quinone): HPOKI898_00725.
- Ethanol <=> Acetaldehyde. Ethanol + NADP+ <=> Acetaldehyde + NADPH + H+ (R00746, EC 1.1.1.2). Catalysed by alcohol dehydrogenase (NADP+): HPOKI898_05805.
- (R)-S-Lactoylglutathione => (R)-Lactate. (R)-S-Lactoylglutathione + H2O <=> Glutathione + (R)-Lactate (R01736, EC 3.1.2.6). Catalysed by hydroxyacylglutathione hydrolase: HPOKI898_02975.

[Modules complete in this genome]
- Phosphate acetyltransferase-acetate kinase pathway, acetyl-CoA => acetate (M00579)
- Pyruvate oxidation, pyruvate => acetyl-CoA (M00307)
